One subsystem of AGORA2 Staphylococcus epidermidis NIHLM031, a genome-scale metabolic model of Staphylococcus epidermidis NIHLM031, version 2.01: 23 reactions and 32 genes.

1. Adenosylhomocysteinase, EC 3.3.1.1
   S-Adenosyl-L-homocysteine + Water ⇌ Adenosine + L-homocysteine  (cytosol)
   Genes: WP_002447473.1

2. Cystathionine Beta-Synthase, EC 4.2.1.22
   L-homocysteine + L-serine → L-cystathionine + Water  (cytosol)
   Genes: 979214.3.1547_8.peg or 979214.3.2363_5.peg

3. Cystathionine G-Lyase, EC 4.4.1.1
   L-cystathionine + Water → 2-Oxobutanoate + L-cysteine + Ammonium  (cytosol)
   Genes: HMPREF9980_RS04440

4. O-succinylhomoserine lyase (elimination), reversible, EC 4.2.99.9
   Water + O-Succinyl-L-homoserine ⇌ 2-Oxobutanoate + proton + Ammonium + Succinate  (cytosol)
   Genes: HMPREF9980_RS04770 or WP_002501265.1

5. O-succinylhomoserine lyase reversible, EC 4.2.99.9
   L-cysteine + O-Succinyl-L-homoserine ⇌ L-cystathionine + proton + Succinate  (cytosol)
   Genes: WP_002501265.1 or HMPREF9980_RS04770

6. cystathionine b-lyase, EC 4.4.1.8
   L-cystathionine + Water → L-homocysteine + Ammonium + Pyruvate  (cytosol)
   Genes: 979214.3.1469_18.peg

7. 5 methyltetrahydropteroyltriglutamate homocysteine S methyltransferase, EC 2.1.1.14
   5 Methyltetrahydropteroyltri L glutamate + L-homocysteine → L-methionine + Tetrahydropteroyltri L glutamate  (cytosol)
   Genes: 979214.3.1466_18.peg or 979214.3.1467_18.peg

8. Methionine Adenosyltransferase, EC 2.5.1.6
   ATP + Water + L-methionine → S-Adenosyl-L-methionine + hydrogenphosphate + Diphosphate  (cytosol)
   Genes: HMPREF9980_RS11405

9. S-adenosyl-L-methionine:S-adenosyl-L-methionine 3-amino-3-carboxypropyltransferase
   3 S-Adenosyl-L-methionine ⇌ 3 5-Methylthioadenosine + 4 proton + Nicotianamine  (cytosol)
   Genes: HMPREF9980_RS00500 or cysK or WP_002447725.1

10. L-methionine-S-oxide reductase, reversible, EC 1.8.4.13, 1.8.4.14
   L-Methionine Sulfoxide + Reduced thioredoxin ⇌ Water + L-methionine + Oxidized thioredoxin  (cytosol)
   Genes: HMPREF9980_RS03605 or HMPREF9980_RS08185

11. cysteine synthase (Thiosulfate), EC 2.5.1.47
   O-Acetyl-L-serine + Reduced thioredoxin + thiosulfate(2-) ⇌ Acetate + L-cysteine + proton + Sulfite + Oxidized thioredoxin  (cytosol)
   Genes: cysK or HMPREF9980_RS00500 or WP_002447725.1

12. Cysteine Desulfhydrase, EC 4.4.1.1
   L-cysteine + Water → Hydrogen sulfide + Ammonium + Pyruvate  (cytosol)
   Genes: HMPREF9980_RS04440 or (HMPREF9980_RS04775 or WP_002501264.1 or WP_002458584.1)

13. cysteine synthase, EC 2.5.1.47
   O-Acetyl-L-serine + Hydrogen sulfide → Acetate + L-cysteine + proton  (cytosol)
   Genes: 979214.3.1547_8.peg or 979214.3.2363_5.peg

14. O-Acetyl-L-homoserine succinate-lyase (adding cysteine), EC 2.5.1.48
   O-Acetyl-L-homoserine + L-cysteine → Acetate + L-cystathionine + proton  (cytosol)
   Genes: 979214.3.1470.peg

15. 3-Mercaptopyruvate:Cyanide Sulfurtransferase, EC 2.8.1.2
   3-mercaptopyruvate + Sulfite → Pyruvate + thiosulfate(2-)  (cytosol)
   Genes: HMPREF9980_RS05105

16. S-adenosylhomocysteine nucleosidase reversible, EC 3.2.2.9
   S-Adenosyl-L-homocysteine + Water ⇌ Adenine + S-Ribosyl-L-homocysteine  (cytosol)
   Genes: HMPREF9980_RS06025 and HMPREF9980_RS06025

17. S-ribosylhomocysteine cleavage enzyme, EC 4.4.1.21
   S-Ribosyl-L-homocysteine → 4,5-dihydroxy-2,3-pentanedione + L-homocysteine  (cytosol)
   Genes: HMPREF9980_RS01305 or EQW00_RS04040

18. homoserine O-trans-acetylase, EC 2.3.1.31
   Acetyl-CoA + L-homoserine ⇌ O-Acetyl-L-homoserine + Coenzyme A  (cytosol)
   Genes: 979214.3.2242.peg

19. 3-Mercaptolactate:NAD+ Oxidoreductase, EC 1.1.1.27
   3-Mercaptolactate + Nicotinamide adenine dinucleotide ⇌ proton + 3-mercaptopyruvate + Nicotinamide adenine dinucleotide - reduced  (cytosol)
   Genes: HMPREF9980_RS04215 or WP_002458258.1

20. 3-Mercaptopyruvate Sulfurtransferase, EC 2.8.1.2
   hydrogen cyanide + 3-mercaptopyruvate → proton + Pyruvate + thiocyanate  (cytosol)
   Genes: HMPREF9980_RS05105

21. RE3009C
   Phosphoadenosine phosphosulfate + Reduced thioredoxin → 2 proton + adenosine 3,5-bismonophosphate(4-) + Sulfite + Oxidized thioredoxin  (cytosol)
   Genes: HMPREF9980_RS04060 and HMPREF9980_RS04060

22. Serine acetyltransferase (EC 2.3.1.30)
   Acetyl-CoA + L-serine → O-Acetyl-L-serine + Coenzyme A  (cytosol)
   Genes: 979214.3.2316_1.peg or 979214.3.710_3.peg

23. L-Serine Ammonia-Lyase Ec:4.3.1.17
   L-serine → Ammonium + Pyruvate  (cytosol)
   Genes: WP_001832363.1 or (HMPREF9980_RS02265 and HMPREF9980_RS02270)

Genes: WP_002447473.1, HMPREF9980_RS06025, HMPREF9980_RS00500, cysK, WP_002447725.1, HMPREF9980_RS04440, HMPREF9980_RS04775, WP_002501264.1, WP_002458584.1, 979214.3.1547_8.peg, 979214.3.2363_5.peg, 979214.3.1469_18.peg, HMPREF9980_RS05105, 979214.3.2242.peg, HMPREF9980_RS04215, WP_002458258.1, HMPREF9980_RS11405, 979214.3.1470.peg, HMPREF9980_RS03605, HMPREF9980_RS08185, 979214.3.1466_18.peg, 979214.3.1467_18.peg, HMPREF9980_RS04060, HMPREF9980_RS01305, EQW00_RS04040, 979214.3.2316_1.peg, 979214.3.710_3.peg, WP_002501265.1, HMPREF9980_RS04770, WP_001832363.1, HMPREF9980_RS02265, HMPREF9980_RS02270

Subsystem: Methionine and cysteine metabolism